Histidine metabolism in an organism or community that the file does not name
Subsystem of bin12.fa_assembly.RAST.mdl (vicru93/Community-scale-metabolic-modelling-in-AD), a genome-scale metabolic model of an organism or community that the file does not name. It holds 10 reactions and 22 genes.
The model file names no subsystems; reactions are grouped by the subsystem or pathway that their identifiers have in BiGG, VMH, KEGG or MetaCyc, so a group may be only a fragment of its pathway.

- 2-Oxoglutarate + L-histidinol-phosphate <-> L-Glutamate + imidazole acetol-phosphate in the cytosol. 5-Amino-2-oxopentanoate:2-oxoglutarate aminotransferase (EC 2.6.1.9), encoded by bin12.fa_assembly.RAST.CDS.136 and bin12.fa_assembly.RAST.CDS.57. Rhea 23747; KEGG R03243; MetaNetX MNXR95852.
- ATP + PRPP -> PPi + H+ + Phosphoribosyl-ATP in the cytosol. 1-(5-phospho-D-ribosyl)-ATP:diphosphate phospho-alpha-D-ribosyl-transferase (EC 2.4.2.17), encoded by bin12.fa_assembly.RAST.CDS.1890 and bin12.fa_assembly.RAST.CDS.1650. Rhea 18476; KEGG R01071; MetaNetX MNXR96132, MNXR139023.
- H2O + Phosphoribosyl-ATP -> PPi + 2 H+ + Phosphoribosyl-AMP in the cytosol. Phosphoribosyl-ATP pyrophosphohydrolase (EC 3.6.1.31), encoded by bin12.fa_assembly.RAST.CDS.1230 and bin12.fa_assembly.RAST.CDS.1230_mRNA. Rhea 22831, 22829; KEGG R04035; MetaNetX MNXR103155, MNXR139237.
- H2O + Phosphoribosyl-AMP <-> phosphoribosylformiminoaicar-phosphate in the cytosol. 1-(5-phospho-D-ribosyl)-AMP 1,6-hydrolase (EC 3.5.4.19), encoded by bin12.fa_assembly.RAST.CDS.2535 and bin12.fa_assembly.RAST.CDS.2535_mRNA. Rhea 20052, 20050; KEGG R04037; MetaNetX MNXR103154.
- H+ + phosphoribosylformiminoaicar-phosphate <-> phosphoribulosylformimino-AICAR-phosphate in the cytosol. N-(5'-Phospho-D-ribosylformimino)-5-amino-1- (5''-phospho-D-ribosyl)-4-imidazolecarboxamide ketol-isomerase (EC 5.3.1.16), encoded by bin12.fa_assembly.RAST.CDS.2554 and bin12.fa_assembly.RAST.CDS.2554_mRNA. Rhea 15470, 15472; KEGG R04640; MetaNetX MNXR103169.
- L-Glutamine + phosphoribulosylformimino-AICAR-phosphate -> L-Glutamate + 2 H+ + D-erythro-imidazol-glycerol-phosphate + AICAR in the cytosol. Imidazole-glycerol-3-phosphate synthase (EC 2.4.2.-, 4.1.3.-, 4.3.2.10), encoded by bin12.fa_assembly.RAST.CDS.2371_mRNA and bin12.fa_assembly.RAST.CDS.2371 and bin12.fa_assembly.RAST.CDS.130 and bin12.fa_assembly.RAST.CDS.959 and bin12.fa_assembly.RAST.CDS.130_mRNA and bin12.fa_assembly.RAST.CDS.2544_mRNA and bin12.fa_assembly.RAST.CDS.959_mRNA and bin12.fa_assembly.RAST.CDS.2544. Rhea 24795, 24796; KEGG R04558; MetaNetX MNXR100811.
- D-erythro-imidazol-glycerol-phosphate -> H2O + imidazole acetol-phosphate in the cytosol. D-erythro-1-(Imidazol-4-yl)glycerol 3-phosphate hydro-lyase (EC 4.2.1.19), encoded by bin12.fa_assembly.RAST.CDS.918 and bin12.fa_assembly.RAST.CDS.918_mRNA. Rhea 11043, 11041; KEGG R03457; MetaNetX MNXR100813.
- H2O + L-histidinol-phosphate -> Phosphate + L-Histidinol in the cytosol. L-Histidinol-phosphate phosphohydrolase (EC 3.1.3.15), no gene assigned. Rhea 14468, 14466; KEGG R03013; MetaNetX MNXR100642.
- NAD + L-Histidinol <-> NADH + H+ + L-Histidinal in the cytosol. L-Histidinol:NAD+ oxidoreductase (EC 1.1.1.23), encoded by bin12.fa_assembly.RAST.CDS.1425 and bin12.fa_assembly.RAST.CDS.1425_mRNA. Rhea 33802, 33800; KEGG R03012; MetaNetX MNXR107887.
- H2O + NAD + L-Histidinal -> NADH + 2 H+ + L-Histidine in the cytosol. L-Histidinal:NAD+ oxidoreductase (EC 1.1.1.23), encoded by bin12.fa_assembly.RAST.CDS.1425 and bin12.fa_assembly.RAST.CDS.1425_mRNA. Rhea 33804, 33806; KEGG R01163; MetaNetX MNXR106847.